# De Novo Triacylglycerol Biosynthesis TG(16:0/18:3(9Z,12Z,15Z)/20:4(8Z,11Z,14Z,17Z)) (SMP0074040, PW075056)

Organism: Bos taurus
Category: Metabolic

## Description
A triglyceride (TG, triacylglycerol, TAG, or triacylglyceride) is an ester derived from glycerol and three fatty acids. Triglycerides are the main constituents of body fat in humans and other animals, as well as vegetable fat. They are also present in the blood to enable the bidirectional transference of adipose fat and blood glucose from the liver, and are a major component of human skin oils (Wikipedia). De novo biosynthesis of triglycerides is also known as the phosphatidic acid pathway, and it is mainly associated with the liver and adipose tissue. All membrane-localized enzymes are coloured dark green in the image. First, dihydroxyacetone phosphate (or glycerone phosphate) from glycolysis is used by the cytosolic enzyme glycerol-3-phosphate dehydrogenase [NAD(+)] to synthesize sn-glycerol 3-phosphate. Second, the mitochondrial outer membrane enzyme glycerol-3-phosphate acyltransferase esterifies an acyl-group to the sn-1 position of sn-glycerol 3-phosphate to form 1-acyl-sn-glycerol 3-phosphate (lysophosphatidic acid or LPA). The next three steps are localized to the endoplasmic reticulum membrane. The enzyme 1-acyl-sn-glycerol-3-phosphate acyltransferase converts LPA into phosphatidic acid (1,2-diacyl-sn-glycerol 3-phosphate) by esterifying an acyl-group to the sn-2 position of the glycerol backbone. Next, magnesium-dependent phosphatidate phosphatase catalyzes the conversion of phosphatidic acid into diacylglycerol. Last, the enzyme diacylglycerol O-acyltransferase synthesizes triacylglycerol from diacylglycerol and a fatty acyl-CoA.

## Reactions and transport
1. NADH + Dihydroxyacetone phosphate + Hydrogen Ion => NAD + Glycerol 3-phosphate; enzyme: Glycerol-3-phosphate dehydrogenase [NAD(+)], cytoplasmic (GPD1)
2. Palmityl-CoA + Glycerol 3-phosphate => Coenzyme A + LPA(16:0/0:0); enzyme: Dihydroxyacetone phosphate acyltransferase (GNPAT)
3. Transport: LPA(16:0/0:0) [Mitochondrial Outer Membrane] => LPA(16:0/0:0) [Endoplasmic Reticulum Membrane]
4. alpha-Linolenoyl-CoA + LPA(16:0/0:0) => Coenzyme A + PA(16:0/18:3(9Z,12Z,15Z)); enzyme: 1-acyl-sn-glycerol-3-phosphate acyltransferase alpha (AGPAT1)
5. Water + PA(16:0/18:3(9Z,12Z,15Z)) => DG(16:0/18:3(9Z,12Z,15Z)/0:0) + Phosphate; enzyme: Lipin 1 (LPIN1)
6. DG(16:0/18:3(9Z,12Z,15Z)/0:0) + Eicosatetraenoyl-CoA => Coenzyme A + TG(16:0/18:3(9Z,12Z,15Z)/20:4(8Z,11Z,14Z,17Z)); enzyme: Diacylglycerol O-acyltransferase 1 (DGAT1)

## Linked pathways
Glycolysis via Dihydroxyacetone phosphate

## Proteins
Glycerol-3-phosphate dehydrogenase [NAD(+)], cytoplasmic (GPD1, Q5EA88); Dihydroxyacetone phosphate acyltransferase (GNPAT, A4IF87); Lipin 1 (LPIN1, E1BPE8); Diacylglycerol O-acyltransferase 1 (DGAT1, Q8MK44); 1-acyl-sn-glycerol-3-phosphate acyltransferase alpha (AGPAT1, Q95JH2)

## Metabolites
Coenzyme A; DG(16:0/18:3(9Z,12Z,15Z)/0:0); Dihydroxyacetone phosphate; Eicosatetraenoyl-CoA; Glycerol 3-phosphate; Hydrogen Ion; LPA(16:0/0:0); NAD; NADH; PA(16:0/18:3(9Z,12Z,15Z)); Palmityl-CoA; Phosphate; TG(16:0/18:3(9Z,12Z,15Z)/20:4(8Z,11Z,14Z,17Z)); Water; alpha-Linolenoyl-CoA